Alternate Carbon Metabolism in an organism or community that the file does not name
Subsystem of 790 (emmaatlls/git_repository_emma), a genome-scale metabolic model of an organism or community that the file does not name. It holds 111 reactions and 151 genes.
The model file names no subsystems; reactions are grouped by the subsystem or pathway that their identifiers have in BiGG, VMH, KEGG or MetaCyc, so a group may be only a fragment of its pathway.

1. 2-dehydro-D-gluconate reductase (NADH) (2DGLCNRx)
   2-Dehydro-D-gluconate + H+ + NADH → D-Gluconate + NAD+  (cytosol)
   Genes: COMOFD_02893

2. 5-keto-D-gluconate 5-reductase (5DKGR)
   D-Gluconate + NAD+ ⇌ 5-Dehydro-D-gluconate + H+ + NADH  (cytosol)
   Genes: COMOFD_00545

3. L-idonate 5-dehydrogenase (IDOND), EC 1.1.1.264, 1.1.1.366
   5-Dehydro-D-gluconate + H+ + NADH ⇌ L-Idonate + NAD+  (cytosol)

4. Gluconokinase (GNK), EC 2.7.1.12
   ATP + D-Gluconate → 6-Phospho-D-gluconate + ADP + H+  (cytosol)
   Genes: COMOFD_04244

5. 2-dehydro-D-gluconate reductase (NADPH) (2DGLCNRy), EC 1.1.1.215
   2-Dehydro-D-gluconate + H+ + NADPH → D-Gluconate + NADP+  (cytosol)
   Genes: COMOFD_02893

6. Arabinose-5-phosphate isomerase (A5PISO), EC 5.3.1.13
   D-Ribulose 5-phosphate ⇌ D-Arabinose 5-phosphate  (cytosol)
   Genes: COMOFD_00179

7. N-acetylmuramate 6-phosphate hydrolase (ACM6PH), EC 4.2.1.126
   N-acetylmuramate 6-phosphate + H2O → N-Acetyl-D-glucosamine 6-phosphate + D-Lactate  (cytosol)

8. N-acetylglucosamine-6-phosphate deacetylase (AGDC), EC 3.5.1.25
   N-Acetyl-D-glucosamine 6-phosphate + H2O → Acetate + D-Glucosamine 6-phosphate  (cytosol)
   Genes: COMOFD_00373

9. Adenosine hydrolase (ADNUC), EC 3.2.2.1, 3.2.2.7, 3.2.2.8
   Adenosine + H2O → Adenine + D-Ribose  (cytosol)
   Genes: COMOFD_01492

10. Ribokinase (RBK), EC 2.7.1.15
   ATP + D-Ribose → ADP + H+ + Alpha-D-Ribose 5-phosphate  (cytosol)
   Genes: COMOFD_01490

11. Phosphopentomutase (PPM), EC 5.4.2.2, 5.4.2.7
   Alpha-D-Ribose 1-phosphate ⇌ Alpha-D-Ribose 5-phosphate  (cytosol)
   Genes: COMOFD_05494

12. Ribose 5-phosphate phosphatase (R5PP)
   H2O + Alpha-D-Ribose 5-phosphate → Phosphate + D-Ribose  (cytosol)
   Genes: COMOFD_03247

13. Alcohol dehydrogenase (methanol) (ALCD1), EC 1.1.1.244
   Methanol + NAD+ ⇌ Formaldehyde + H+ + NADH  (cytosol)
   Genes: COMOFD_04977

14. Alcohol dehydrogenase (glycerol) (ALCD19), EC 1.1.1.21, 1.1.1.72
   D-Glyceraldehyde + H+ + NADH ⇌ Glycerol + NAD+  (cytosol)
   Genes: COMOFD_00144 or COMOFD_00520 or COMOFD_02431 or COMOFD_02959 or COMOFD_03291 or COMOFD_04843 or COMOFD_04977

15. Glycerol kinase (GLYK), EC 2.7.1.30
   ATP + Glycerol → ADP + Glycerol 3-phosphate + H+  (cytosol)
   Genes: COMOFD_04443

16. Glycerol-3-phosphate dehydrogenase (NADP) (G3PD2), EC 1.1.1.94
   Glycerol 3-phosphate + NADP+ ⇌ Dihydroxyacetone phosphate + H+ + NADPH  (cytosol)
   Genes: COMOFD_04127

17. Alkaline phosphatase (ALKP), EC 3.1.3.1, 3.1.3.2
   Dihydroxyacetone phosphate + H2O → Dihydroxyacetone + Phosphate  (cytosol)
   Genes: COMOFD_04848

18. Dihydroxyacetone phosphotransferase (DHAPT), EC 2.7.1.121
   Dihydroxyacetone + Phosphoenolpyruvate → Dihydroxyacetone phosphate + Pyruvate  (cytosol)
   Genes: COMOFD_00170 and COMOFD_05232

19. L-fuculose 1-phosphate aldolase (FCLPA), EC 4.1.2.17
   L-Fuculose 1-phosphate ⇌ Dihydroxyacetone phosphate + L-Lactaldehyde  (cytosol)
   Genes: COMOFD_00662 or COMOFD_01894 or COMOFD_02260

20. Lactaldehyde dehydrogenase (LCADi), EC 1.2.1.22
   H2O + L-Lactaldehyde + NAD+ → 2 H+ + L-Lactate + NADH  (cytosol)
   Genes: COMOFD_00144 or COMOFD_01453 or COMOFD_02286 or COMOFD_04379 or COMOFD_04843

21. Lacaldehyde reductase (S-propane-1,2-diol forming) (LCARS), EC 1.1.1.77
   H+ + L-Lactaldehyde + NADH ⇌ (S)-Propane-1,2-diol + NAD+  (cytosol)
   Genes: COMOFD_02287 or COMOFD_02959 or COMOFD_04977

22. 2-dehydro-3-deoxy-6-phosphogalactonate aldolase (DDPGALA), EC 4.1.2.21, 4.1.2.55
   2-Dehydro-3-deoxy-D-galactonate 6-phosphate ⇌ Glyceraldehyde 3-phosphate + Pyruvate  (cytosol)
   Genes: COMOFD_04040

23. Methylisocitrate lyase (MCITL2), EC 4.1.3.30
   Methylisocitrate ⇌ Pyruvate + Succinate  (cytosol)
   Genes: COMOFD_01209 or COMOFD_01713

24. 3-oxoacid CoA-transferase (Succinyl-CoA: 3-methylbutanoate) (OCOAT2r)
   3-Methylbutanoic acid + Succinyl-CoA ⇌ Isovaleryl-CoA + Succinate  (cytosol)
   Genes: COMOFD_05472

25. 3-Methylbutanoyl-CoA:(acceptor) 2,3-oxidoreductase (MBCOAi), EC 1.3.8.4, 1.3.8.7, 1.3.99.10
   FAD + Isovaleryl-CoA ⇌ 3-Methylbut-2-enoyl-CoA + FADH2  (cytosol)
   Genes: COMOFD_03426

26. Propanoyl-CoA: succinate CoA-transferase (PPCSCT), EC 2.8.3.1
   Propanoyl-CoA + Succinate → Propionate (n-C3:0) + Succinyl-CoA  (cytosol)
   Genes: COMOFD_05721

27. Acetate-CoA ligase (ADP-forming) (ACCOAL), EC 6.2.1.13
   ATP + CoA + Propionate (n-C3:0) → ADP + Phosphate + Propanoyl-CoA  (cytosol)

28. 2-methylcitrate synthase (MCITS), EC 2.3.3.5
   H2O + Oxaloacetate + Propanoyl-CoA → 2-Methylcitrate + CoA + H+  (cytosol)
   Genes: COMOFD_01210

29. 2-methylcitrate dehydratase (MCITD), EC 4.2.1.79
   2-Methylcitrate → Cis-2-Methylaconitate + H2O  (cytosol)

30. 2-methylisocitrate dehydratase (MICITDr), EC 4.2.1.99
   Cis-2-Methylaconitate + H2O ⇌ Methylisocitrate  (cytosol)
   Genes: COMOFD_01211 or COMOFD_02889

31. Propanoyl-CoA:NADP+ 2-oxidoreductase (PCNO), EC 1.3.1.-, 1.3.1.84
   NADP+ + Propanoyl-CoA ⇌ H+ + NADPH + Propenoyl-CoA  (cytosol)
   Genes: COMOFD_02777

32. Phosphate acetyltransferase (PTA2), EC 2.3.1.222, 2.3.1.8
   Phosphate + Propanoyl-CoA → CoA + Propanoyl phosphate  (cytosol)
   Genes: COMOFD_00195

33. Propionate kinase (PPAKr), EC 2.7.2.15
   ADP + Propanoyl phosphate ⇌ ATP + Propionate (n-C3:0)  (cytosol)

34. Alcohol dehydrogenase (butanol) (ALCD4), EC 1.1.1.-
   Butanol + NAD+ ⇌ Butanal + H+ + NADH  (cytosol)
   Genes: COMOFD_04977

35. Aldehyde dehydrogenase (butanal, NAD) (ALDD4)
   Butanal + H2O + NAD+ → Butyrate (n-C4:0) + 2 H+ + NADH  (cytosol)
   Genes: COMOFD_02286

36. Acetyl-CoA:butyrate-CoA transferase (BUTCT), EC 2.8.3.8
   Acetyl-CoA + Butyrate (n-C4:0) → Acetate + Butanoyl-CoA  (cytosol)
   Genes: COMOFD_00619 or COMOFD_01729

37. Aldehyde dehydrogenase (phenylacetaldehyde, NAD) (ALDD19xr), EC 1.2.1.39, 1.2.1.5
   H2O + NAD+ + Phenylacetaldehyde ⇌ 2 H+ + NADH + Phenylacetic acid  (cytosol)
   Genes: COMOFD_01797 or COMOFD_04379 or COMOFD_04843 or (COMOFD_01795 and COMOFD_03704)

38. Phenylacetate-CoA ligase (PACCOAL), EC 6.2.1.30
   ATP + CoA + Phenylacetic acid → AMP + Phenylacetyl-CoA + Diphosphate  (cytosol)
   Genes: COMOFD_03626

39. Ring 1,2-phenylacetyl-CoA epoxidase (NADPH) (PACCOAE)
   H+ + NADPH + O2 + Phenylacetyl-CoA → H2O + NADP+ + Ring 1,2-epoxyphenylacetyl-CoA  (cytosol)
   Genes: COMOFD_05590 or (COMOFD_03627 and COMOFD_03628 and COMOFD_03629 and COMOFD_03630 and COMOFD_03631)

40. Ring 1,2-epoxyphenylacetyl-CoA isomerase (oxepin-CoA forming) (REPHACCOAI)
   Ring 1,2-epoxyphenylacetyl-CoA ⇌ 2-oxepin-2(3H)-ylideneacetyl-CoA  (cytosol)
   Genes: COMOFD_02502 or COMOFD_03622

41. Oxepin-CoA hydrolase/ 3-oxo-5,6-dehydrosuberyl-CoA semialdehyde dehydrogenase (NADP+) (OXCOAHDH)
   2-oxepin-2(3H)-ylideneacetyl-CoA + 2 H2O + NADP+ → 3-oxo-5,6-dehydrosuberyl-CoA + 2 H+ + NADPH  (cytosol)
   Genes: COMOFD_03635

42. 3-oxo-5,6-dehydrosuberyl-CoA thiolase (OXDHCOAT), EC 2.3.1.223
   3-oxo-5,6-dehydrosuberyl-CoA + CoA → 2,3-dehydroadipyl-CoA + Acetyl-CoA  (cytosol)
   Genes: COMOFD_02502 or (COMOFD_03622 and COMOFD_03625)

43. 2,3-dehydroadipyl-CoA hydratase (DHACOAH), EC 4.2.1.17
   2,3-dehydroadipyl-CoA + H2O ⇌ (3S)-3-Hydroxyadipyl-CoA  (cytosol)
   Genes: COMOFD_02502 or COMOFD_03621

44. 3-hydroxyadipyl-CoA dehydrogenase (NAD+) (HADPCOADH3), EC 1.1.1.157, 1.1.1.35
   (3S)-3-Hydroxyadipyl-CoA + NAD+ ⇌ H+ + NADH + 3-Oxoadipyl-CoA  (cytosol)
   Genes: COMOFD_03623

45. Acetyl-CoA:acetoacetyl-CoA transferase (ACACCT), EC 2.8.3.8, 2.8.3.9
   Acetoacetate + Acetyl-CoA → Acetoacetyl-CoA + Acetate  (cytosol)
   Genes: COMOFD_00619

46. Acetyl-CoA:hexanoate-CoA transferase (HXCT), EC 2.8.3.8
   Acetyl-CoA + Hexanoate (n-C6:0) → Acetate + Hexanoyl-CoA (n-C6:0CoA)  (cytosol)
   Genes: COMOFD_01729

47. Phenylacetyl-CoA thioesterase (PACOAT)
   H2O + Phenylacetyl-CoA → CoA + H+ + Phenylacetic acid  (cytosol)
   Genes: COMOFD_03624

48. Aldehyde dehydrogenase (propanal, NADP) (ALDD3y)
   H2O + NADP+ + Propanal → 2 H+ + NADPH + Propionate (n-C3:0)  (cytosol)
   Genes: COMOFD_02974

49. Allantoate amidohydrolase (ALLTAMH), EC 3.5.3.9
   Allantoate + 2 H2O + 2 H+ → CO2 + 2 Ammonium + (-)-Ureidoglycolate  (cytosol)
   Genes: COMOFD_02899

50. L-fucose isomerase (ARABDI), EC 5.3.1.3
   D Arabinose ⇌ D-Ribulose  (cytosol)

51. Arginine deiminase (ARGDr), EC 3.5.3.6
   L-Arginine + H2O → L-Citrulline + Ammonium  (cytosol)
   Genes: COMOFD_04296

52. 3,5-cyclic-nucleotide phosphodiesterase (CDGUNPD)
   Cyclic diguanosine monophosphate + H2O → 5-Phosphoguanylyl(3->5)guanosine + H+  (cytosol)
   Genes: COMOFD_00576 or COMOFD_01120 or COMOFD_01344 or COMOFD_01855 or COMOFD_03023 or COMOFD_03811 or COMOFD_04130 or COMOFD_04368 or COMOFD_04474 or COMOFD_04735 or COMOFD_05558

53. Cinnamate dioxygenase (CINNDO), EC 1.14.12.19
   Trans-Cinnamate + H+ + NADH + O2 → Cis-3-(3-carboxyethenyl)-3,5-cyclohexadiene-1,2-diol + NAD+  (cytosol)
   Genes: COMOFD_00295 and COMOFD_03877 and COMOFD_03878 and COMOFD_03891

54. 2,3-dihydroxycinnamate dehydrogenase (DHCIND), EC 1.3.1.87
   Cis-3-(3-carboxyethenyl)-3,5-cyclohexadiene-1,2-diol + NAD+ → 2,3-dihydroxicinnamic acid + H+ + NADH  (cytosol)

55. 2,3-dihydroxycinnamate 1,2-dioxygenase (DHCINDO), EC 1.13.11.16
   2,3-dihydroxicinnamic acid + O2 → H+ + 2-hydroxy-6-ketononatrienedioate  (cytosol)

56. 2-hydroxy-6-ketononotrienedioate hydrolase (HKNTDH), EC 3.7.1.14
   H2O + 2-hydroxy-6-ketononatrienedioate → Fumarate + H+ + 2-Oxopent-4-enoate  (cytosol)
   Genes: COMOFD_03540

57. 2-oxopent-4-enoate hydratase (OP4ENH), EC 4.2.1.80
   H2O + 2-Oxopent-4-enoate → 4-Hydroxy-2-oxopentanoate  (cytosol)
   Genes: COMOFD_03539

58. 4-hydroxy-2-oxopentanoate aldolase (HOPNTAL), EC 4.1.2.n4, 4.1.3.39
   4-Hydroxy-2-oxopentanoate → Acetaldehyde + Pyruvate  (cytosol)
   Genes: COMOFD_03537

59. Aldehyde dehydrogenase (acetaldehyde, NAD) (ALDD2x), EC 1.2.1.3, 1.2.1.5
   Acetaldehyde + H2O + NAD+ → Acetate + 2 H+ + NADH  (cytosol)
   Genes: COMOFD_00144 or COMOFD_01987 or COMOFD_02271 or COMOFD_02286 or COMOFD_03168 or COMOFD_03290 or COMOFD_04379 or COMOFD_04787 or COMOFD_04843

60. Aldehyde dehydrogenase (acetaldehyde, NADP) (ALDD2y), EC 1.2.1.-, 1.2.1.4, 1.2.1.5
   Acetaldehyde + H2O + NADP+ → Acetate + 2 H+ + NADPH  (cytosol)
   Genes: COMOFD_02286 or COMOFD_02974 or COMOFD_03168 or COMOFD_03290 or COMOFD_04001 or COMOFD_04511

61. Cytidine hydrolase (CYTDH), EC 3.2.2.3, 3.2.2.8
   Cytidine + H2O → Cytosine + D-Ribose  (cytosol)
   Genes: COMOFD_01492

62. 2-dehydro-3-deoxygluconokinase (DDGLK), EC 2.7.1.178, 2.7.1.45
   2-Dehydro-3-deoxy-D-gluconate + ATP → 2-Dehydro-3-deoxy-D-gluconate 6-phosphate + ADP + H+  (cytosol)
   Genes: COMOFD_02744 or COMOFD_02821

63. 2,5-diketo-D-gluconate reductase (DKGLCNR1)
   2,5-diketo-D-gluconate + H+ + NADPH → 2-Dehydro-L-gulonate + NADP+  (cytosol)
   Genes: COMOFD_03659

64. 2-dehydro-L-gulonate reductase (NADPH) (2DGULRy)
   2-Dehydro-L-gulonate + H+ + NADPH → L-Idonate + NADP+  (cytosol)
   Genes: COMOFD_02893

65. 2,5-diketo-D-gluconate reductase (NADH) (DKGLCNR2x)
   2,5-diketo-D-gluconate + H+ + NADH → 5-Dehydro-D-gluconate + NAD+  (cytosol)
   Genes: COMOFD_02893

66. 2,5-diketo-D-gluconate reductase (NADPH) (DKGLCNR2y), EC 1.1.1.215
   2,5-diketo-D-gluconate + H+ + NADPH → 5-Dehydro-D-gluconate + NADP+  (cytosol)
   Genes: COMOFD_02893

67. D-fructose 1-phosphate phosphatase (F1PP)
   D-Fructose 1-phosphate + H2O → D-Fructose + Phosphate  (cytosol)
   Genes: COMOFD_03247

68. Hexokinase (D-fructose:ATP) (HEX7), EC 2.7.1.1, 2.7.1.4
   ATP + D-Fructose → ADP + D-Fructose 6-phosphate + H+  (cytosol)
   Genes: COMOFD_02592

69. D-fructose 6-phosphate phosphatase (F6PP)
   D-Fructose 6-phosphate + H2O → D-Fructose + Phosphate  (cytosol)
   Genes: COMOFD_03247

70. Mannose-6-phosphate isomerase (MAN6PI), EC 5.3.1.8
   D-Mannose 6-phosphate ⇌ D-Fructose 6-phosphate  (cytosol)
   Genes: COMOFD_03720 or COMOFD_04509

71. Beta-fructofuranosidase (FFSD), EC 3.2.1.26
   H2O + Sucrose 6-phosphate → D-Fructose + D-Glucose 6-phosphate  (cytosol)

72. Phosphoglucomutase (PGMT), EC 5.4.2.2, 5.4.2.5, 5.4.2.8
   D-Glucose 1-phosphate ⇌ D-Glucose 6-phosphate  (cytosol)
   Genes: COMOFD_02543 or COMOFD_05494

73. Formyl-CoA Transferase (FORCT), EC 2.8.3.16
   Formyl-CoA(4-) + Oxalate ⇌ Formate + Oxalyl-CoA  (cytosol)
   Genes: COMOFD_04292 or COMOFD_04449

74. Fructose-1-phosphate kinase (FRUK), EC 2.7.1.56
   ATP + D-Fructose 1-phosphate → ADP + D-Fructose 1,6-bisphosphate + H+  (cytosol)
   Genes: COMOFD_00111

75. Glycerol-2-phosphate phosphatase (G2PP), EC 3.1.3.19
   Glycerol 2-phosphate + H2O → Glycerol + Phosphate  (cytosol)
   Genes: COMOFD_00330

76. Galactarate dehydratase (GALCTD), EC 4.2.1.42
   D-Galactarate → 5-Dehydro-4-deoxy-D-glucarate + H2O  (cytosol)
   Genes: COMOFD_00146

77. Galactonate dehydratase (GALCTND), EC 4.2.1.140, 4.2.1.6
   D-Galactonate → 2-Dehydro-3-deoxy-D-galactonate + H2O  (cytosol)
   Genes: COMOFD_04039

78. 2-dehydro-3-deoxygalactonokinase (DDGALK), EC 2.7.1.178, 2.7.1.58
   2-Dehydro-3-deoxy-D-galactonate + ATP → 2-Dehydro-3-deoxy-D-galactonate 6-phosphate + ADP + H+  (cytosol)
   Genes: COMOFD_04041

79. Glucarate dehydratase (GLCRD), EC 4.2.1.40
   D-Glucarate → 5-Dehydro-4-deoxy-D-glucarate + H2O  (cytosol)
   Genes: COMOFD_03046 or COMOFD_03563

80. Glycolate oxidase (GLYCTO2)
   Glycolate + Ubiquinone-8 → Glyoxylate + Ubiquinol-8  (cytosol)
   Genes: COMOFD_03038 and COMOFD_03039 and COMOFD_03040

81. Glycolate oxidase (GLYCTO3)
   Glycolate + Menaquinone 8 → Glyoxylate + Menaquinol 8  (cytosol)
   Genes: COMOFD_03038 and COMOFD_03039 and COMOFD_03040

82. Glycolate oxidase (GLYCTO4)
   2-Demethylmenaquinone 8 + Glycolate → 2-Demethylmenaquinol 8 + Glyoxylate  (cytosol)
   Genes: COMOFD_03038 and COMOFD_03039 and COMOFD_03040

83. 3-phosphohydroxypyruvate phosphatase (HPYRP)
   3-Phosphohydroxypyruvate + H2O → Hydroxypyruvate + Phosphate  (cytosol)
   Genes: COMOFD_00377

84. Hydroxypyruvate isomerase (HPYRI), EC 5.3.1.22
   Hydroxypyruvate ⇌ 2-Hydroxy-3-oxopropanoate  (cytosol)
   Genes: COMOFD_00990

85. Tartronate semialdehyde reductase (TRSARr), EC 1.1.1.60
   2-Hydroxy-3-oxopropanoate + H+ + NADH ⇌ (R)-Glycerate + NAD+  (cytosol)
   Genes: COMOFD_00989

86. Hydroxypyruvate reductase (NADH) (HPYRRx), EC 1.1.1.26, 1.1.1.29, 1.1.1.81
   H+ + Hydroxypyruvate + NADH → (R)-Glycerate + NAD+  (cytosol)
   Genes: COMOFD_02893 or COMOFD_03730 or COMOFD_04567

87. Hydroxypyruvate reductase (NADPH) (HPYRRy), EC 1.1.1.79, 1.1.1.81
   H+ + Hydroxypyruvate + NADPH → (R)-Glycerate + NADP+  (cytosol)
   Genes: COMOFD_00988 or COMOFD_02893 or COMOFD_03730

88. Malate decarboxylating oxidoreductase (decarboxylating) (MALDDH), EC 1.1.1.83
   D-Malate + NAD+ → CO2 + NADH + Pyruvate  (cytosol)
   Genes: COMOFD_01877

89. Maltodextrin phosphorylase (maltoheptaose) (MLTP3), EC 2.4.1.1
   Maltoheptaose + Phosphate ⇌ D-Glucose 1-phosphate + Maltohexaose  (cytosol)

90. Maltodextrin phosphorylase (maltopentaose) (MLTP1), EC 2.4.1.1
   Maltopentaose + Phosphate ⇌ D-Glucose 1-phosphate + Maltotetraose  (cytosol)

91. Maltodextrin phosphorylase (maltohexaose) (MLTP2), EC 2.4.1.1
   Maltohexaose + Phosphate ⇌ D-Glucose 1-phosphate + Maltopentaose  (cytosol)

92. Maltooligosyltrehalose synthase (maltotetraose) (MOTS1)
   Maltotetraose → Maltosyltrehalose  (cytosol)
   Genes: COMOFD_02228

93. Maltooligosyltrehalose trehalohydrolase (maltosyltrehalose) (MOTH1)
   H2O + Maltosyltrehalose → Maltose + Trehalose  (cytosol)
   Genes: COMOFD_02230

94. Amylomaltase (maltotriose) (AMALT1), EC 2.4.1.25
   Maltose + Maltotriose → D-Glucose + Maltotetraose  (cytosol)
   Genes: COMOFD_02229

95. Maltose trehalose isomerase (MTI), EC 5.4.99.16
   Trehalose ⇌ Maltose  (cytosol)
   Genes: COMOFD_02220

96. Methylmalonyl-CoA decarboxylase (MMCD), EC 4.1.1.41, 4.1.1.9
   H+ + (S)-Methylmalonyl-CoA → CO2 + Propanoyl-CoA  (cytosol)

97. Phosphomannomutase (PMANM), EC 5.4.2.8
   D-Mannose 1-phosphate ⇌ D-Mannose 6-phosphate  (cytosol)
   Genes: COMOFD_01355 or COMOFD_05494

98. Ribose 1-phosphokinase (R1PK)
   ATP + Alpha-D-Ribose 1-phosphate → ADP + H+ + D-Ribose 1,5-bisphosphate  (cytosol)

99. Ribose-1,5-bisphosphokinase (R15BPK), EC 2.7.4.23
   ATP + D-Ribose 1,5-bisphosphate → ADP + 5-Phospho-alpha-D-ribose 1-diphosphate  (cytosol)
   Genes: COMOFD_00980

100. Ribulose-5-Phosphate Phosphatase (RU5PP)
   H2O + D-Ribulose 5-phosphate → Phosphate + D-Ribulose  (cytosol)
   Genes: COMOFD_03247

101. L(+)-tartrate dehydratase (TARTD), EC 4.2.1.32
   L-tartrate → H2O + Oxaloacetate  (cytosol)
   Genes: COMOFD_01880 or (COMOFD_01880 and COMOFD_01881)

102. Taurine dioxygenase (TAUDO), EC 1.14.11.17
   2-Oxoglutarate + O2 + Taurine → Aminoacetaldehyde + CO2 + H+ + Sulfite + Succinate  (cytosol)
   Genes: COMOFD_00291 or COMOFD_05742 or COMOFD_05865

103. UDPglucose 4-epimerase (UDPG4E), EC 5.1.3.2
   UDPglucose ⇌ UDPgalactose  (cytosol)
   Genes: COMOFD_00902 or COMOFD_01357 or COMOFD_03976 or COMOFD_03978 or COMOFD_04837

104. Uridine hydrolase (URIH), EC 3.2.2.3
   H2O + Uridine → D-Ribose + Uracil  (cytosol)
   Genes: COMOFD_01492

105. Acyl-CoA dehydrogenase (pentanoyl-CoA) (VCOAD)
   FAD + Pentanoyl-CoA ⇌ FADH2 + Pent-2-enoyl-CoA  (cytosol)
   Genes: COMOFD_02267 or COMOFD_02504 or COMOFD_02710 or COMOFD_03549 or COMOFD_03865 or COMOFD_04084 or COMOFD_06146

106. Xylose isomerase (XYLI1), EC 5.3.1.5
   D-Xylose ⇌ D-Xylulose  (cytosol)

107. Xylulokinase (XYLK), EC 2.7.1.17
   ATP + D-Xylulose → ADP + H+ + D-Xylulose 5-phosphate  (cytosol)
   Genes: COMOFD_02591

108. Gamma-glutamyl-gamma aminobutyric acid dehydrogenase (GGGABADr), EC 1.2.1.-
   Gamma-glutamyl-gamma-butyraldehyde + H2O + NADP+ ⇌ Gamma-glutamyl-gamma aminobutyric acid + 2 H+ + NADPH  (cytosol)
   Genes: COMOFD_01987

109. Gamma-glutamyl-gamma-aminobutyric acid hydrolase (GGGABAH), EC 3.5.1.94
   Gamma-glutamyl-gamma aminobutyric acid + H2O → 4-Aminobutanoate + L-Glutamate  (cytosol)
   Genes: COMOFD_01181 or COMOFD_03011

110. Gamma glutamyl putrescine synthase (GGPTRCS), EC 6.3.1.11
   ATP + L-Glutamate + Putrescine → ADP + Gamma-glutamyl-putrescine + H+ + Phosphate  (cytosol)
   Genes: COMOFD_00733 or COMOFD_01681 or COMOFD_02255 or COMOFD_03010 or COMOFD_04176 or COMOFD_05261 or COMOFD_05263

111. Gamma glutamyl putrescine oxidase (GGPTRCO)
   Gamma-glutamyl-putrescine + H2O + O2 → Gamma-glutamyl-gamma-butyraldehyde + Hydrogen peroxide + Ammonium  (cytosol)
   Genes: COMOFD_01463 or COMOFD_01679 or COMOFD_02253 or COMOFD_02993 or COMOFD_03008 or COMOFD_05480